One subsystem of Nostoc-punctiforme (paromita98/RECONSTRUCTION-OF-GENOME-SCALE-METABOLIC-MODEL), a genome-scale metabolic model of Nostoc punctiforme: 8 reactions and 4 genes.

1. ATP:NAD+ 2'-phosphotransferase, EC 2.7.1.23
   ATP + NAD => H+ + ADP + NADP  (cytosol)
   Genes: NC_010628_1_5227464_5226550 or NC_010628_1_6938113_6937199
   KEGG R00104; MetaNetX MNXR101882

2. NAD(P) transhydrogenase (periplasm), EC 7.1.1.1, 1.6.1.5
   NADH [cytosol] + NADP [cytosol] + 2 H+ [extracellular space] => 2 H+ [cytosol] + NAD [cytosol] + NADPH [cytosol]
   Genes: NC_010628_1_1957910_1959067 and NC_010628_1_1959422_1960771

3. NAD kinase (GTP), EC 2.7.1.23
   NAD + GTP => H+ + NADP + GDP  (cytosol)
   Genes: NC_010628_1_5227464_5226550 or NC_010628_1_6938113_6937199

4. NAD kinase (dATP), EC 2.7.1.23
   NAD + dATP => H+ + NADP + dADP  (cytosol)
   Genes: NC_010628_1_5227464_5226550 or NC_010628_1_6938113_6937199

5. NAD kinase (dGTP), EC 2.7.1.23
   NAD + dGTP => H+ + NADP + dGDP  (cytosol)
   Genes: NC_010628_1_5227464_5226550 or NC_010628_1_6938113_6937199

6. NAD kinase (dCTP), EC 2.7.1.23
   NAD + dCTP => H+ + NADP + dCDP  (cytosol)
   Genes: NC_010628_1_5227464_5226550 or NC_010628_1_6938113_6937199

7. NAD kinase (dTTP), EC 2.7.1.23
   NAD + TTP => H+ + NADP + dTDP  (cytosol)
   Genes: NC_010628_1_5227464_5226550 or NC_010628_1_6938113_6937199

8. TRANS-RXN0-277.cp, EC 7.1.1.1, 1.6.1.5
   NADH [cytosol] + NADP [cytosol] + H+ [extracellular space] => H+ [cytosol] + NAD [cytosol] + NADPH [cytosol]
   Genes: NC_010628_1_1957910_1959067 and NC_010628_1_1959422_1960771

Subsystem: NAD phosphorylation and transhydrogenation